Synthesis and degradation of ketone bodies in an organism or community that the file does not name
Subsystem of iMF721_SMBL3FBC2 (mdziurzynski/tac125-metabolic-model), a genome-scale metabolic model of an organism or community that the file does not name. It holds 3 reactions and 6 genes.
The model file names no subsystems; reactions are grouped by the subsystem or pathway that their identifiers have in BiGG, VMH, KEGG or MetaCyc, so a group may be only a fragment of its pathway.

1. (R)-3-Hydroxybutanoate:NAD+ oxidoreductase (rxn00992), EC 1.1.1.30
   NAD + (R)-3-Hydroxybutanoate ⇌ NADH + H+ + Acetoacetate  (cytosol)
   Genes: PSHA_RS17780

2. Succinyl-CoA:3-oxo-acid CoA-transferase (rxn00290), EC 2.8.3.5
   Succinyl-CoA + Acetoacetate ⇌ Succinate + Acetoacetyl-CoA  (cytosol)
   Genes: (PSHA_RS07120 and PSHA_RS07125) or (PSHA_RS14455 and PSHA_RS14450)

3. (S)-3-Hydroxy-3-methylglutaryl-CoA acetoacetate-lyase (rxn00991), EC 4.1.3.4
   HMG-CoA ⇌ Acetyl-CoA + Acetoacetate  (cytosol)
   Genes: PSHA_RS07130